One subsystem of Mycobacterium tuberculosis H37Rv SEED model (ModelSEED/ProjectNotebooks), a genome-scale metabolic model of Mycobacterium tuberculosis H37Rv: 98 reactions and 72 genes.
The model file names no subsystems; reactions are grouped by the subsystem or pathway that their identifiers have in BiGG, VMH, KEGG or MetaCyc, so a group may be only a fragment of its pathway.

1. Nitrate reductase (Ubiquinol-8), EC 1.7.99.4
   2 H+ [cytosol] + Nitrate [cytosol] + Ubiquinol-8 [cytosol] -> H2O [cytosol] + 2 H+ [extracellular] + Nitrite [cytosol] + Ubiquinone-8 [cytosol]
   Genes: peg.1165 and peg.1166 and peg.1164 and peg.1163

2. nark
   Nitrite [cytosol] -> Nitrite [extracellular]
   Genes: (peg.267) or (peg.2331 and peg.1739) or (peg.261)

3. Nitrate reductase (Menaquinol-8)
   2 H+ [cytosol] + Nitrate [cytosol] + Menaquinol 8 [cytosol] -> H2O [cytosol] + 2 H+ [extracellular] + Nitrite [cytosol] + Menaquinone 8 [cytosol]
   Genes: peg.1165 and peg.1166 and peg.1164 and peg.1163

4. carboxymycobactin Fe3 loading
   fe3 [extracellular] + carboxymycobactin T (R=8 carbon, final carbon is carboxyl group) [cytosol] -> iron(III) chelated carboxymycobactin T (R=8 carbon, final carbon is carboxyl group) [cytosol]
   Genes: unknown gene

5. cytochrome oxidase bd (menaquinol-8: 2 protons)
   0.5 O2 [cytosol] + 2 H+ [cytosol] + Menaquinol 8 [cytosol] -> H2O [cytosol] + 2 H+ [extracellular] + Menaquinone 8 [cytosol]
   Genes: peg.1622 and peg.1623 and peg.1624 and peg.1625

6. cytochrome oxidase bd (ubiquinol-8: 2 protons)
   0.5 O2 [cytosol] + 2 H+ [cytosol] + Ubiquinol-8 [cytosol] -> H2O [cytosol] + 2 H+ [extracellular] + Ubiquinone-8 [cytosol]
   Genes: peg.1622 and peg.1623 and peg.1624 and peg.1625

7. cytochrome-c reductase (ubiquinol: 2 protons)
   2 Cytochrome c3+ [cytosol] + QH2 [cytosol] -> 2 H+ [extracellular] + 2 Cytochrome c2+ [cytosol] + Q [cytosol]
   Genes: peg.2197 and peg.2198 and peg.2196

8. L-malate transport in via proton symport, EC 2.A.56.-.-
   H+ [extracellular] + L-Malate [extracellular] <-> H+ [cytosol] + L-Malate [cytosol]
   Genes: peg.2445

9. phenol palmitic acid via diffusion (extracellular)
   phenol palmitic acid [extracellular] <-> phenol palmitic acid [cytosol]
   Genes: unknown gene

10. chlorideion transport out via diffusion
   Cl- [extracellular] <-> Cl- [cytosol]
   Genes: peg.143

11. PHEt6, EC 2.A.3.1.-
   L-Phenylalanine [extracellular] + H+ [extracellular] <-> L-Phenylalanine [cytosol] + H+ [cytosol]
   Genes: unknown gene

12. Maltose-ABC transport, EC 3.6.3.18, 3.6.3.19, 3.A.1.1.-
   H2O [cytosol] + ATP [cytosol] + Maltose [extracellular] -> ADP [cytosol] + Phosphate [cytosol] + H+ [cytosol] + Maltose [cytosol]
   Genes: peg.1239 and peg.1238 and peg.1240

13. potassium sodium antiporter
   K+ [cytosol] + Na+ [extracellular] <-> K+ [extracellular] + Na+ [cytosol]
   Genes: peg.3239

14. sn-Glycerol ABC transport, EC 3.6.3.20, 7.6.2.j
   H2O [cytosol] + ATP [cytosol] + Glycerol-3-phosphate [extracellular] -> ADP [cytosol] + Phosphate [cytosol] + H+ [cytosol] + Glycerol-3-phosphate [cytosol]
   Genes: peg.2834 and peg.2836 and peg.2837 and peg.2835

15. Ca ATPase
   H2O [cytosol] + ATP [cytosol] + 2 Ca2+ [cytosol] -> ADP [cytosol] + Phosphate [cytosol] + 2 Ca2+ [extracellular] + H+ [extracellular]
   Genes: peg.107

16. calcium transport in/out via proton antiporter, EC 2.A.19.-.-
   Ca2+ [cytosol] + H+ [extracellular] <-> Ca2+ [extracellular] + H+ [cytosol]
   Genes: peg.1609

17. Betaine-ABC transport, EC 3.A.1.12.-
   H2O [cytosol] + ATP [cytosol] + BET [extracellular] -> ADP [cytosol] + Phosphate [cytosol] + H+ [cytosol] + BET [cytosol]
   Genes: peg.3759 and peg.3762 and peg.3760 and peg.3761

18. CO2 transport via diffusion
   CO2 [extracellular] <-> CO2 [cytosol]
   Genes: unknown gene

19. beta-Alanine transport in via proton symport
   H+ [extracellular] + beta-Alanine [extracellular] <-> H+ [cytosol] + beta-Alanine [cytosol]
   Genes: peg.522

20. CO transporter via diffusion
   CO [cytosol] <-> CO [extracellular]
   Genes: unknown gene

21. Thiosulfate-ABC transport, EC 3.6.3.25, 7.3.2.d
   H2O [cytosol] + ATP [cytosol] + H2S2O3 [extracellular] -> ADP [cytosol] + Phosphate [cytosol] + H+ [cytosol] + H2S2O3 [cytosol]
   Genes: (peg.1741) or (peg.2399 and peg.2401 and peg.2400 and peg.2402)

22. Aspartate-H+ symport
   L-Aspartate [extracellular] + H+ [extracellular] <-> L-Aspartate [cytosol] + H+ [cytosol]
   Genes: unknown gene

23. Orthophosphate-ABC transport, EC 3.6.3.27, 3.A.1.7.-, 7.3.2.1
   H2O [cytosol] + ATP [cytosol] + Phosphate [extracellular] -> ADP [cytosol] + 2 Phosphate [cytosol] + H+ [cytosol]
   Genes: (peg.937) or (peg.821)

24. L-arabinose transport via ABC system
   H2O [cytosol] + ATP [cytosol] + D-Arabinose [extracellular] -> ADP [cytosol] + Phosphate [cytosol] + H+ [cytosol] + D-Arabinose [cytosol]
   Genes: unknown gene

25. magnesium transport in/out via permease (no H+), EC 1.A.35.-.-
   Mg [cytosol] <-> Mg [extracellular]
   Genes: peg.1241

26. HISt2
   H+ [extracellular] + L-Histidine [extracellular] <-> H+ [cytosol] + L-Histidine [cytosol]
   Genes: unknown gene

27. L-Methionine ABC transport, EC 3.6.3.22
   H2O [cytosol] + ATP [cytosol] + L-Methionine [extracellular] -> ADP [cytosol] + Phosphate [cytosol] + L-Methionine [cytosol] + H+ [cytosol]
   Genes: unknown gene

28. ornithine transport via diffusion (extracellular to periplasm)
   Ornithine [extracellular] <-> Ornithine [cytosol]
   Genes: peg.2322

29. ppdima translocase
   phenol phthiocerol dimycocerosate (Mtb) [cytosol] -> phenol phthiocerol dimycocerosate (Mtb) [extracellular]
   Genes: peg.2947

30. H2CO3 transport
   H2CO3 [extracellular] <-> H2CO3 [cytosol]
   Genes: unknown gene

31. shikimate transport in via proton symport
   H+ [extracellular] + Shikimate [extracellular] <-> H+ [cytosol] + Shikimate [cytosol]
   Genes: peg.1202

32. phenylacetate transport in via proton symporter
   H+ [extracellular] + PACT [extracellular] <-> H+ [cytosol] + PACT [cytosol]
   Genes: unknown gene

33. hydrogen transport
   H2 [cytosol] <-> H2 [extracellular]
   Genes: unknown gene

34. potassium transport out via proton antiport, EC 2.A.37.-.-
   H+ [extracellular] + K+ [cytosol] <-> H+ [cytosol] + K+ [extracellular]
   Genes: peg.3239

35. fumarate transport in/out via proton symport, EC 2.A.56.-.-
   H+ [extracellular] + Fumarate [extracellular] <-> H+ [cytosol] + Fumarate [cytosol]
   Genes: peg.2445

36. L-arabinose transport via proton symport
   H+ [extracellular] + L-Arabinose [extracellular] <-> H+ [cytosol] + L-Arabinose [cytosol]
   Genes: unknown gene

37. Carnitine-ABC transport
   H2O [cytosol] + ATP [cytosol] + Carnitine [extracellular] -> ADP [cytosol] + Phosphate [cytosol] + H+ [cytosol] + Carnitine [cytosol]
   Genes: peg.3759 and peg.3762 and peg.3760 and peg.3761

38. NO transport (diffusion)
   NO [extracellular] <-> NO [cytosol]
   Genes: unknown gene

39. glutathione transport
   GSH [extracellular] -> GSH [cytosol]
   Genes: unknown gene

40. GLUt2
   L-Glutamate [extracellular] + H+ [extracellular] <-> L-Glutamate [cytosol] + H+ [cytosol]
   Genes: unknown gene

41. bimane transport (diffusion)
   bimane [cytosol] <-> bimane [extracellular]
   Genes: unknown gene

42. Indoleacetaldehyde transport (extracellular)
   Indoleacetaldehyde [cytosol] <-> Indoleacetaldehyde [extracellular]
   Genes: unknown gene

43. Methanol diffusion
   Methanol [extracellular] <-> Methanol [cytosol]
   Genes: unknown gene

44. CoA transporter
   CoA [extracellular] <-> CoA [cytosol]
   Genes: unknown gene

45. L-Proline-ABC transport, EC 3.6.3.22
   H2O [cytosol] + ATP [cytosol] + L-Proline [extracellular] -> ADP [cytosol] + Phosphate [cytosol] + H+ [cytosol] + L-Proline [cytosol]
   Genes: peg.3759 and peg.3762 and peg.3760 and peg.3761

46. L-proline transport in via proton symport
   H+ [extracellular] + L-Proline [extracellular] <-> H+ [cytosol] + L-Proline [cytosol]
   Genes: unknown gene

47. maltoheptaose transport via ABC system, EC 3.6.3.18
   H2O [cytosol] + ATP [cytosol] + Maltoheptaose [extracellular] -> ADP [cytosol] + Phosphate [cytosol] + H+ [cytosol] + Maltoheptaose [cytosol]
   Genes: peg.1239 and peg.1238 and peg.1240

48. L-Arabinose-ABC transport
   H2O [cytosol] + ATP [cytosol] + L-Arabinose [extracellular] -> ADP [cytosol] + Phosphate [cytosol] + H+ [cytosol] + L-Arabinose [cytosol]
   Genes: unknown gene

49. D-galactose transport in via proton symport
   H+ [extracellular] + Galactose [extracellular] -> H+ [cytosol] + Galactose [cytosol]
   Genes: peg.3334

50. Octadecanoate transport via proton symport
   H+ [extracellular] + ocdca_C18H35O2 [extracellular] -> H+ [cytosol] + ocdca_C18H35O2 [cytosol]
   Genes: unknown gene

51. TYRt6, EC 2.A.3.1.-
   H+ [extracellular] + L-Tyrosine [extracellular] <-> H+ [cytosol] + L-Tyrosine [cytosol]
   Genes: unknown gene

52. Pyruvate transport via proton symport
   Pyruvate [extracellular] + H+ [extracellular] <-> Pyruvate [cytosol] + H+ [cytosol]
   Genes: peg.1904

53. Lactose transport out via ABC system, EC 3.6.3.18
   H2O [cytosol] + ATP [cytosol] + LACT [extracellular] -> ADP [cytosol] + Phosphate [cytosol] + H+ [cytosol] + LACT [cytosol]
   Genes: peg.2318 and peg.2319 and peg.2320

54. Potassium ABC transporter, EC 3.6.3.10, 3.6.3.12, 7.2.2.d
   H2O [cytosol] + ATP [cytosol] + K+ [extracellular] -> ADP [cytosol] + Phosphate [cytosol] + H+ [cytosol] + K+ [cytosol]
   Genes: peg.1031 and peg.1033 and peg.1032

55. Fe3+-ABC transport, EC 3.6.3.30, 7.2.2.e
   H2O [cytosol] + ATP [cytosol] + fe3 [extracellular] -> ADP [cytosol] + Phosphate [cytosol] + H+ [cytosol] + fe3 [cytosol]
   Genes: peg.1351 and peg.1350

56. L-lysine transport via diffusion
   L-Lysine [extracellular] <-> L-Lysine [cytosol]
   Genes: peg.2322

57. acysbmn transport (mtb)
   acetyl-cystine-bimane [cytosol] <-> acetyl-cystine-bimane [extracellular]
   Genes: unknown gene

58. L-valine transport in via proton symport
   H+ [extracellular] + L-Valine [extracellular] <-> H+ [cytosol] + L-Valine [cytosol]
   Genes: unknown gene

59. Propionate transport, diffusion
   Propionate [extracellular] <-> Propionate [cytosol]
   Genes: unknown gene

60. D-serine transport in/out via proton symport, EC 2.A.3.1.-
   H+ [extracellular] + D-Serine [extracellular] <-> H+ [cytosol] + D-Serine [cytosol]
   Genes: peg.1706

61. pdima translocase
   phthiocerol dimycocerosate A (Mtb) [cytosol] -> phthiocerol dimycocerosate A (Mtb) [extracellular]
   Genes: peg.2947

62. Inorganic phosphate exchange, diffusion
   Phosphate [cytosol] <-> Phosphate [extracellular]
   Genes: peg.545 and peg.2283

63. Cytidine ion-coupled transport
   H+ [extracellular] + Cytidine [extracellular] <-> H+ [cytosol] + Cytidine [cytosol]
   Genes: unknown gene

64. L-alanine transport in via proton symport
   L-Alanine [extracellular] + H+ [extracellular] <-> L-Alanine [cytosol] + H+ [cytosol]
   Genes: unknown gene

65. glycine transport in/out via proton symport, EC 2.A.3.1.-
   Glycine [extracellular] + H+ [extracellular] <-> Glycine [cytosol] + H+ [cytosol]
   Genes: peg.1706

66. trehalose  transport via ABC system, EC 3.6.3.18
   H2O [cytosol] + ATP [cytosol] + TRHL [extracellular] -> ADP [cytosol] + Phosphate [cytosol] + H+ [cytosol] + TRHL [cytosol]
   Genes: peg.1239 and peg.1238 and peg.1240

67. Proton sodium antiport
   H+ [cytosol] + Na+ [extracellular] <-> H+ [extracellular] + Na+ [cytosol]
   Genes: peg.2289

68. Ammonia transport via diffusion
   NH3 [extracellular] <-> NH3 [cytosol]
   Genes: peg.2922

69. Tetradecanoate transport via proton symport
   H+ [extracellular] + Myristic acid [extracellular] -> H+ [cytosol] + Myristic acid [cytosol]
   Genes: unknown gene

70. h2s transport (diffusion)
   H2S [cytosol] -> H2S [extracellular]
   Genes: unknown gene

71. D-Xylose-ABC transport
   H2O [cytosol] + ATP [cytosol] + Xylose [extracellular] -> ADP [cytosol] + Phosphate [cytosol] + H+ [cytosol] + Xylose [cytosol]
   Genes: peg.1239 and peg.1238 and peg.1240

72. iron (II) transport via ABC system
   H2O [cytosol] + ATP [cytosol] + Fe2+ [extracellular] -> ADP [cytosol] + Phosphate [cytosol] + H+ [cytosol] + Fe2+ [cytosol]
   Genes: peg.1351 and peg.1350

73. cobalt transport in/out via permease (no H+)
   Co2+ [cytosol] <-> Co2+ [extracellular]
   Genes: peg.1241

74. Hexadecanoate transport via proton symport
   H+ [extracellular] + Palmitate [extracellular] -> H+ [cytosol] + Palmitate [cytosol]
   Genes: unknown gene

75. H2Ot5
   H2O [extracellular] <-> H2O [cytosol]
   Genes: unknown gene

76. D-Ribose ABC transport, EC 3.6.3.17
   H2O [cytosol] + ATP [cytosol] + D-Ribose [extracellular] -> ADP [cytosol] + Phosphate [cytosol] + H+ [cytosol] + D-Ribose [cytosol]
   Genes: peg.1239 and peg.1238 and peg.1240

77. SERt2, EC 2.A.42.-.-
   L-Serine [extracellular] + H+ [extracellular] <-> L-Serine [cytosol] + H+ [cytosol]
   Genes: peg.1706

78. L-arginine transport via diffusion
   L-Arginine [extracellular] <-> L-Arginine [cytosol]
   Genes: peg.2322

79. ethanolamine transport via diffusion (extracellular)
   Aminoethanol [extracellular] <-> Aminoethanol [cytosol]
   Genes: unknown gene

80. citrate transport via ABC system
   H2O [cytosol] + ATP [cytosol] + Citrate [extracellular] -> ADP [cytosol] + Phosphate [cytosol] + H+ [cytosol] + Citrate [cytosol]
   Genes: unknown gene

81. O2 transport via diffusion
   O2 [extracellular] <-> O2 [cytosol]
   Genes: unknown gene

82. Choline-ABC transport
   H2O [cytosol] + ATP [cytosol] + Choline [extracellular] -> ADP [cytosol] + Phosphate [cytosol] + H+ [cytosol] + Choline [cytosol]
   Genes: peg.3759 and peg.3762 and peg.3760 and peg.3761

83. THRt2
   H+ [extracellular] + L-Threonine [extracellular] <-> H+ [cytosol] + L-Threonine [cytosol]
   Genes: peg.3740

84. L-tryptophan transport in via proton symport, EC 2.A.3.1.-
   L-Tryptophan [extracellular] + H+ [extracellular] <-> L-Tryptophan [cytosol] + H+ [cytosol]
   Genes: unknown gene

85. Branched chain amino acid:H+ symporter (Isoleucine)
   H+ [extracellular] + L-Isoleucine [extracellular] <-> H+ [cytosol] + L-Isoleucine [cytosol]
   Genes: unknown gene

86. Branched chain amino acid:H+ symporter (Leucine)
   H+ [extracellular] + L-Leucine [extracellular] <-> H+ [cytosol] + L-Leucine [cytosol]
   Genes: unknown gene

87. H+-exporting ATPase, EC 7.1.2.1
   H2O [cytosol] + ATP [cytosol] + H+ [cytosol] -> ADP [cytosol] + Phosphate [cytosol] + 2 H+ [extracellular]
   Genes: peg.1307 and peg.1309 and peg.1311 and peg.1310 and peg.1312 and peg.1306 and peg.1308 and peg.1313

88. Sulfate-ABC transport, EC 3.6.3.25
   H2O [cytosol] + ATP [cytosol] + Sulfate [extracellular] -> ADP [cytosol] + Phosphate [cytosol] + Sulfate [cytosol] + H+ [cytosol]
   Genes: (peg.1741) or (peg.2399 and peg.2401 and peg.2400 and peg.2402)

89. D-alanine transport in via proton symport, EC 2.A.3.1.-
   H+ [extracellular] + D-Alanine [extracellular] <-> H+ [cytosol] + D-Alanine [cytosol]
   Genes: peg.1706

90. D-Glucose-ABC transport, EC 7.5.2.-
   H2O [cytosol] + ATP [cytosol] + D-Glucose [extracellular] -> ADP [cytosol] + Phosphate [cytosol] + D-Glucose [cytosol] + H+ [cytosol]
   Genes: peg.1239 and peg.1238 and peg.1240

91. L-asparagine transport in via proton symport
   H+ [extracellular] + L-Asparagine [extracellular] <-> H+ [cytosol] + L-Asparagine [cytosol]
   Genes: (peg.346) or (peg.2129)

92. Butyrate_exchange
   Butyrate [extracellular] -> Butyrate [cytosol]
   Genes: unknown gene

93. L-lactate transport out via proton antiport
   H+ [extracellular] + L-Lactate [cytosol] -> H+ [cytosol] + L-Lactate [extracellular]
   Genes: peg.191

94. L-lactate reversible transport via proton symport
   H+ [extracellular] + L-Lactate [extracellular] <-> H+ [cytosol] + L-Lactate [cytosol]
   Genes: peg.1904

95. Tartrate/succinate antiporter
   Succinate [cytosol] + Tartrate [extracellular] <-> Succinate [extracellular] + Tartrate [cytosol]
   Genes: peg.1674

96. succinate transporter in/out via proton symport, EC 2.A.56.-.-
   Succinate [extracellular] + H+ [extracellular] <-> Succinate [cytosol] + H+ [cytosol]
   Genes: peg.2445

97. Copper transport via ABC system
   H2O [cytosol] + ATP [cytosol] + Cu2+ [extracellular] -> ADP [cytosol] + Phosphate [cytosol] + Cu2+ [cytosol] + H+ [cytosol]
   Genes: peg.103

98. Copper export via ATPase, EC 3.6.3.-, 3.6.3.4, 3.A.3.-.-
   H2O [cytosol] + ATP [cytosol] + Cu2+ [cytosol] -> ADP [cytosol] + Phosphate [cytosol] + Cu2+ [extracellular] + H+ [cytosol]
   Genes: peg.103

Genes: peg.1165, peg.1166, peg.1164, peg.1163, peg.1622, peg.1623, peg.1624, peg.1625, peg.2197, peg.2198, peg.2196, peg.191, peg.2445, peg.1904, peg.1674, peg.143, peg.103, peg.1239, peg.1238, peg.1240, peg.3239, peg.2834, peg.2836, peg.2837, peg.2835, peg.107, peg.3759, peg.3762, peg.3760, peg.3761, peg.522, peg.1609, peg.1741, peg.2399, peg.2401, peg.2400, peg.2402, peg.937, peg.821, peg.267, peg.2331, peg.1739, peg.261, peg.1241, peg.2322, peg.2947, peg.1202, peg.3334, peg.2318, peg.2319, peg.2320, peg.1031, peg.1033, peg.1032, peg.1351, peg.1350, peg.1706, peg.545, peg.2283, peg.2289, peg.2922, peg.3740, peg.1307, peg.1309, peg.1311, peg.1310, peg.1312, peg.1306, peg.1308, peg.1313, peg.346, peg.2129

Subsystem: Transport